Pathway: Tryptophan metabolism - Rhodococcus sp. H-CA8f
KEGG pathway rhoh00380
Organism: Rhodococcus sp. H-CA8f (Prokaryotes > Bacteria > Actinomycetota > Rhodococcus)
Genes are placed on KEGG's reference pathway by orthology. The organism may not use every step.
Only part of this genome's gene assignments is listed here.
Class: Metabolism > Amino acid metabolism

Tryptophan metabolism, tryptophan => kynurenine => 2-aminomuconate (module M00038, partly present)
(1) L-Tryptophan => L-Formylkynurenine. L-Tryptophan + Oxygen <=> L-Formylkynurenine (R00678, EC 1.13.11.11). Catalysed by tryptophan 2,3-dioxygenase: CPI83_24280.
(2) L-Formylkynurenine => L-Kynurenine. L-Formylkynurenine + H2O <=> Formate + L-Kynurenine (R01959, EC 3.5.1.9). Catalysed by arylformamidase: CPI83_02885.
(3) L-Kynurenine => 3-Hydroxy-L-kynurenine. Reaction R01960.
(4) 3-Hydroxy-L-kynurenine => 3-Hydroxyanthranilate. 3-Hydroxy-L-kynurenine + H2O <=> 3-Hydroxyanthranilate + L-Alanine (R02668, EC 3.7.1.3). Catalysed by kynureninase: kynU (CPI83_02890).
(5) 3-Hydroxyanthranilate => 2-Amino-3-carboxymuconate semialdehyde. 3-Hydroxyanthranilate + Oxygen <=> 2-Amino-3-carboxymuconate semialdehyde (R02665, EC 1.13.11.6). Catalysed by 3-hydroxyanthranilate 3,4-dioxygenase: CPI83_26535.
(6) 2-Amino-3-carboxymuconate semialdehyde => 2-Aminomuconate semialdehyde. 2-Amino-3-carboxymuconate semialdehyde <=> 2-Aminomuconate semialdehyde + CO2 (R04323, EC 4.1.1.45). Catalysed by aminocarboxymuconate-semialdehyde decarboxylase: CPI83_26530.
(7) 2-Aminomuconate semialdehyde => 2-Aminomuconate. 2-Aminomuconate semialdehyde + NAD+ + H2O <=> 2-Aminomuconate + H+ + NADH (R03889, EC 1.2.1.32). Catalysed by aminomuconate-semialdehyde/2-hydroxymuconate-6-semialdehyde dehydrogenase: CPI83_26550.

Further reactions
3-Hydroxyanthranilate => Cinnavalininate. 2 3-Hydroxyanthranilate + 4 Oxygen <=> Cinnavalininate + 2 Superoxide + 2 Hydrogen peroxide + 2 H+ (R02670, EC 1.11.1.21, 1.11.1.6). Catalysed by catalase: CPI83_01430, CPI83_26675; catalase-peroxidase: katG (CPI83_23150).
Indole-3-acetaldehyde => Indole-3-acetate. Indole-3-acetaldehyde + NAD+ + H2O <=> Indole-3-acetate + NADH + H+ (R02678, EC 1.2.1.3). Catalysed by aldehyde dehydrogenase (NAD+): CPI83_13165, CPI83_23760, CPI83_26290.
(Indol-3-yl)acetamide => Indole-3-acetate. (Indol-3-yl)acetamide + H2O <=> Indole-3-acetate + Ammonia (R03096, EC 3.5.1.4). Catalysed by amidase: CPI83_00560, CPI83_00695, CPI83_01630, CPI83_03100, CPI83_05335, CPI83_09020, CPI83_10885, CPI83_11580, amiE (CPI83_26440), CPI83_28155.
3-Indoleacetonitrile => (Indol-3-yl)acetamide. (Indol-3-yl)acetamide <=> 3-Indoleacetonitrile + H2O (R04020, EC 4.2.1.84). Catalysed by nitrile hydratase subunit alpha: nthA (CPI83_00555); nitrile hydratase subunit beta: nthB (CPI83_00550).
L-Formylkynurenine => Formylanthranilate. L-Formylkynurenine + H2O <=> Formylanthranilate + L-Alanine (R03936, EC 3.7.1.3). Catalysed by kynureninase: kynU.
Formylanthranilate => Anthranilate. Formylanthranilate + H2O <=> Formate + Anthranilate (R00988, EC 3.5.1.9). Catalysed by arylformamidase: CPI83_02885.
L-Kynurenine => Anthranilate. L-Kynurenine + H2O <=> Anthranilate + L-Alanine (R00987, EC 3.7.1.3). Catalysed by kynureninase: kynU.
2-Oxoadipate => Glutaryl-CoA. 2-Oxoadipate + CoA + NAD+ <=> Glutaryl-CoA + CO2 + NADH + H+ (R01933, EC 1.2.1.-). Catalysed by dihydrolipoyl dehydrogenase: lpdA (CPI83_00390), lpdA (CPI83_05145), lpdA (CPI83_07300), lpdA (CPI83_21485).
Glutaryl-CoA => Crotonoyl-CoA. Glutaryl-CoA + Electron-transferring flavoprotein <=> Crotonoyl-CoA + Reduced electron-transferring flavoprotein + CO2 (R02488, EC 1.3.8.6). Catalysed by glutaryl-CoA dehydrogenase: CPI83_05995.
Crotonoyl-CoA => (S)-3-Hydroxybutanoyl-CoA. (S)-3-Hydroxybutanoyl-CoA <=> Crotonoyl-CoA + H2O (R03026, EC 4.2.1.17). Catalysed by enoyl-CoA hydratase: CPI83_10435, CPI83_17745; 3-hydroxyacyl-CoA dehydrogenase / enoyl-CoA hydratase / 3-hydroxybutyryl-CoA epimerase: CPI83_26950.
(S)-3-Hydroxybutanoyl-CoA => Acetoacetyl-CoA. (S)-3-Hydroxybutanoyl-CoA + NAD+ <=> Acetoacetyl-CoA + NADH + H+ (R01975, EC 1.1.1.35). Catalysed by 3-hydroxyacyl-CoA dehydrogenase / enoyl-CoA hydratase / 3-hydroxybutyryl-CoA epimerase: CPI83_26950.
Acetoacetyl-CoA => Acetyl-CoA. 2 Acetyl-CoA <=> CoA + Acetoacetyl-CoA (R00238, EC 2.3.1.9). Catalysed by acetyl-CoA C-acetyltransferase: CPI83_03795, CPI83_04300, CPI83_04415, CPI83_07760, CPI83_07765, CPI83_08490, CPI83_08930, CPI83_10735, CPI83_23240, CPI83_23665, CPI83_24590, CPI83_26850, CPI83_26955, CPI83_27860.
2-Aminomuconate => gamma-Oxalocrotonate. 2-Aminomuconate + H2O <=> gamma-Oxalocrotonate + Ammonia (R03887, EC 3.5.99.5). Catalysed by 2-aminomuconate deaminase: CPI83_26540.
5-Hydroxy-N-formylkynurenine => 5-Hydroxykynurenine. 5-Hydroxy-N-formylkynurenine + H2O <=> 5-Hydroxykynurenine + Formate (R04911, EC 3.5.1.9). Catalysed by arylformamidase: CPI83_02885.
5-Hydroxyindoleacetaldehyde => 5-Hydroxyindoleacetate. 5-Hydroxyindoleacetaldehyde + NAD+ + H2O <=> 5-Hydroxyindoleacetate + H+ + NADH (R04903, EC 1.2.1.3). Catalysed by aldehyde dehydrogenase (NAD+): CPI83_13165, CPI83_23760, CPI83_26290.
